One subsystem of Lactobacillus rhamnosus strain 943_LRHA (Tjmoutinho/Lactobacillus), a genome-scale metabolic model of Lacticaseibacillus rhamnosus: 3 reactions and 1 gene.
The model file names no subsystems; reactions are grouped by the subsystem or pathway that their identifiers have in BiGG, VMH, KEGG or MetaCyc, so a group may be only a fragment of its pathway.

reaction | equation | compartment | EC | gene rule | PMID
rxn07875 | H2O + NAD + Geranial <-> NADH + 2 H+ + Geranic acid | cytosol | 1.2.1.-, 1.2.1.86 | 47715__SBML_DOTvSBML_DOT__peg_._1014 | -
rxn07876 | H2O + NAD + (R)-(+)-Citronellal <-> NADH + 2 H+ + Citronellate | cytosol | 1.2.1.- | 47715__SBML_DOTvSBML_DOT__peg_._1014 | -
rxn07885 | H2O + NAD + (S)-(-)-Citronellal <-> NADH + 2 H+ + Citronellate | cytosol | 1.2.1.- | 47715__SBML_DOTvSBML_DOT__peg_._1014 | -

Subsystem: Geraniol degradation